Fatty acid metabolism - Candidatus Karelsulcia muelleri GWSS
KEGG pathway smg01212
Organism: Candidatus Karelsulcia muelleri GWSS (Prokaryotes > Bacteria > Bacteroidota > Karelsulcia)
Projected from a reference pathway through KEGG orthologs, so not all of it need apply to this organism.
Class: Pathway map

[Reactions]
- Acetyl-[acyl-carrier protein] + Malonyl-[acyl-carrier protein] => Acetoacetyl-[acp]. Acetyl-[acyl-carrier protein] + Malonyl-[acyl-carrier protein] <=> Acetoacetyl-[acp] + CO2 + Acyl-carrier protein (R04355, EC 2.3.1.179). Catalysed by 3-oxoacyl-[acyl-carrier-protein] synthase II: fabF (SMGWSS_015).
- Butyryl-[acp] + Malonyl-[acyl-carrier protein] => 3-Oxohexanoyl-[acp]. Butyryl-[acp] + Malonyl-[acyl-carrier protein] <=> 3-Oxohexanoyl-[acp] + CO2 + Acyl-carrier protein (R04952, EC 2.3.1.179). Catalysed by 3-oxoacyl-[acyl-carrier-protein] synthase II: fabF.
- Hexanoyl-[acp] + Malonyl-[acyl-carrier protein] => 3-Oxooctanoyl-[acp]. Hexanoyl-[acp] + Malonyl-[acyl-carrier protein] <=> 3-Oxooctanoyl-[acp] + CO2 + Acyl-carrier protein (R04957, EC 2.3.1.179). Catalysed by 3-oxoacyl-[acyl-carrier-protein] synthase II: fabF.
- Octanoyl-[acp] + Malonyl-[acyl-carrier protein] => 3-Oxodecanoyl-[acp]. Octanoyl-[acp] + Malonyl-[acyl-carrier protein] <=> 3-Oxodecanoyl-[acp] + CO2 + Acyl-carrier protein (R04960, EC 2.3.1.179). Catalysed by 3-oxoacyl-[acyl-carrier-protein] synthase II: fabF.
- Decanoyl-[acp] + Malonyl-[acyl-carrier protein] => 3-Oxododecanoyl-[acp]. Decanoyl-[acp] + Malonyl-[acyl-carrier protein] <=> 3-Oxododecanoyl-[acp] + CO2 + Acyl-carrier protein (R04963, EC 2.3.1.179). Catalysed by 3-oxoacyl-[acyl-carrier-protein] synthase II: fabF.
- Dodecanoyl-[acyl-carrier protein] + Malonyl-[acyl-carrier protein] => 3-Oxotetradecanoyl-[acp]. Dodecanoyl-[acyl-carrier protein] + Malonyl-[acyl-carrier protein] <=> 3-Oxotetradecanoyl-[acp] + CO2 + Acyl-carrier protein (R04726, EC 2.3.1.179). Catalysed by 3-oxoacyl-[acyl-carrier-protein] synthase II: fabF.
- Tetradecanoyl-[acp] + Malonyl-[acyl-carrier protein] => 3-Oxohexadecanoyl-[acp]. Tetradecanoyl-[acp] + Malonyl-[acyl-carrier protein] <=> 3-Oxohexadecanoyl-[acp] + CO2 + Acyl-carrier protein (R04968, EC 2.3.1.179). Catalysed by 3-oxoacyl-[acyl-carrier-protein] synthase II: fabF.
- Hexadecanoyl-[acp] => 3-Oxostearoyl-[acp]. Hexadecanoyl-[acp] + Malonyl-[acyl-carrier protein] <=> 3-Oxostearoyl-[acp] + Acyl-carrier protein + CO2 (R07762, EC 2.3.1.179). Catalysed by 3-oxoacyl-[acyl-carrier-protein] synthase II: fabF.
